Propanoate metabolism in Flavobacterium branchiophilum FL-15
Subsystem of KBase model GCF_000253275.1, a genome-scale metabolic model of Flavobacterium branchiophilum FL-15. It holds 3 reactions and 2 genes.
The model file names no subsystems; reactions are grouped by the subsystem or pathway that their identifiers have in BiGG, VMH, KEGG or MetaCyc, so a group may be only a fragment of its pathway.

1. ATP:propanoate adenylyltransferase (rxn00986_c0), EC 6.2.1.1, 6.2.1.17
   PPi + Propionyladenylate → ATP + Propionate  (cytosol)
   Genes: FBFL15_RS09080 and FBFL15_RS09085
   KEGG R01354

2. Propanoate:CoA ligase (ADP-forming) (rxn00669_c0), EC 6.2.1.13
   ATP + CoA + Propionate ⇌ ADP + Phosphate + Propionyl-CoA  (cytosol)
   Genes: FBFL15_RS09080 and FBFL15_RS09085
   KEGG R00920

3. Propionyladenylate:CoA propionyltransferase (rxn00675_c0), EC 6.2.1.1, 6.2.1.17
   CoA + Propionyladenylate → AMP + H+ + Propionyl-CoA  (cytosol)
   Genes: FBFL15_RS09080 and FBFL15_RS09085
   KEGG R00926